Pathway: Carbon metabolism - Nicotiana attenuata (coyote tobacco)
KEGG pathway nau01200
Organism: Nicotiana attenuata (coyote tobacco) (Eukaryotes > Plants > Eudicots > Nightshade family)
The steps and any description are KEGG's general ones. This genome's genes are matched to them by orthology.
Class: Pathway map

Carbon metabolism is the most basic aspect of life. This map presents an overall view of central carbon metabolism, where the number of carbons is shown for each compound denoted by a circle, excluding a cofactor (CoA, CoM, THF, or THMPT) that is replaced by an asterisk. The map contains carbon utilization pathways of glycolysis (map00010), pentose phosphate pathway (map00030), and citrate cycle (map00020), and six known carbon fixation pathways (map00710 and map00720) as well as some pathways of methane metabolism (map00680). The six carbon fixation pathways are: (1) reductive pentose phosphate cycle (Calvin cycle) in plants and cyanobacteria that perform oxygenic photosynthesis, (2) reductive citrate cycle in photosynthetic green sulfur bacteria and some chemolithoautotrophs, (3) 3-hydroxypropionate bi-cycle in photosynthetic green nonsulfur bacteria, two variants of 4-hydroxybutyrate pathways in Crenarchaeota called (4) hydroxypropionate-hydroxybutyrate cycle and (5) dicarboxylate-hydroxybutyrate cycle, and (6) reductive acetyl-CoA pathway in methanogenic bacteria.

## Reductive pentose phosphate cycle (Calvin cycle) (module M00165, complete in this genome)
(1) CO2 + D-Ribulose 1,5-bisphosphate => 3-Phospho-D-glycerate. D-Ribulose 1,5-bisphosphate + CO2 + H2O <=> 2 3-Phospho-D-glycerate (R00024, EC 4.1.1.39). Catalysed by ribulose-bisphosphate carboxylase large chain: 109220728, 109231677, rbcL (34583124); ribulose-bisphosphate carboxylase small chain: 109207103, 109207104, 109210569, 109221531, 109221532, 109228596.
(2) 3-Phospho-D-glycerate <=> 3-Phospho-D-glyceroyl phosphate. ATP + 3-Phospho-D-glycerate <=> ADP + 3-Phospho-D-glyceroyl phosphate (R01512, EC 2.7.2.3). Catalysed by phosphoglycerate kinase: 109216682, 109219218, 109227128, 109227718, 109234107, 109234108, 109236975.
(3) 3-Phospho-D-glyceroyl phosphate <=> D-Glyceraldehyde 3-phosphate. D-Glyceraldehyde 3-phosphate + Orthophosphate + NAD+ <=> 3-Phospho-D-glyceroyl phosphate + NADH + H+ (R01061, EC 1.2.1.12). Catalysed by glyceraldehyde 3-phosphate dehydrogenase (phosphorylating): 109208689, 109218769, 109226907, 109234171, 109238447, 109243940. Alternatively: D-Glyceraldehyde 3-phosphate + Orthophosphate + NADP+ <=> 3-Phospho-D-glyceroyl phosphate + NADPH + H+ (R01063, EC 1.2.1.13). Catalysed by glyceraldehyde-3-phosphate dehydrogenase (NADP+) (phosphorylating): 109206719, 109224788, 109232207.
(4) D-Glyceraldehyde 3-phosphate <=> Glycerone phosphate (R01015, EC 5.3.1.1). Catalysed by triosephosphate isomerase (TIM): 109206423, 109213545, 109216060, 109242724.
(5) D-Glyceraldehyde 3-phosphate + Glycerone phosphate <=> D-Fructose 1,6-bisphosphate. D-Fructose 1,6-bisphosphate <=> Glycerone phosphate + D-Glyceraldehyde 3-phosphate (R01068, EC 4.1.2.13). Catalysed by fructose-bisphosphate aldolase, class I: 109209404, 109214073, 109216551, 109223866, 109228887, 109233418, 109235211, 109242954.
(6) D-Fructose 1,6-bisphosphate => D-Fructose 6-phosphate. D-Fructose 1,6-bisphosphate + H2O <=> D-Fructose 6-phosphate + Orthophosphate (R00762, EC 3.1.3.11). Catalysed by fructose-1,6-bisphosphatase I: 109205522, 109211350, 109223181, 109226034, 109233374, 109242576.
(7) D-Fructose 6-phosphate + D-Glyceraldehyde 3-phosphate <=> D-Erythrose 4-phosphate + D-Xylulose 5-phosphate (R01067, EC 2.2.1.1). Catalysed by transketolase: 109211146, 109224857, 109243296.
(8) D-Erythrose 4-phosphate + Glycerone phosphate => Sedoheptulose 1,7-bisphosphate. Sedoheptulose 1,7-bisphosphate <=> Glycerone phosphate + D-Erythrose 4-phosphate (R01829, EC 4.1.2.13). Catalysed by fructose-bisphosphate aldolase, class I: 109209404, 109214073, 109216551, 109223866, 109228887, 109233418, 109235211, 109242954.
(9) From the product of step 7: D-Erythrose 4-phosphate + D-Fructose 6-phosphate <=> Sedoheptulose 7-phosphate + D-Glyceraldehyde 3-phosphate. Sedoheptulose 7-phosphate + D-Glyceraldehyde 3-phosphate <=> D-Erythrose 4-phosphate + D-Fructose 6-phosphate (R08575, EC 2.2.1.2). Catalysed by transaldolase: 109205588, 109231210.
(10) From the product of step 8: Sedoheptulose 1,7-bisphosphate => Sedoheptulose 7-phosphate. Sedoheptulose 1,7-bisphosphate + H2O <=> Sedoheptulose 7-phosphate + Orthophosphate (R01845, EC 3.1.3.37). Catalysed by sedoheptulose-bisphosphatase: 109217524, 109237786.
(11) Sedoheptulose 7-phosphate + D-Glyceraldehyde 3-phosphate <=> D-Ribose 5-phosphate + D-Xylulose 5-phosphate (R01641, EC 2.2.1.1). Catalysed by transketolase: 109211146, 109224857, 109243296.
(12) D-Ribose 5-phosphate <=> D-Ribulose 5-phosphate (R01056, EC 5.3.1.6). Catalysed by ribose 5-phosphate isomerase A: 109215754, 109228791, 109236202, 109237205, 109241341.
(13) From the product of step 11: D-Xylulose 5-phosphate <=> D-Ribulose 5-phosphate. D-Ribulose 5-phosphate <=> D-Xylulose 5-phosphate (R01529, EC 5.1.3.1). Catalysed by ribulose-phosphate 3-epimerase: 109223262, 109235345.
(14) D-Ribulose 5-phosphate => D-Ribulose 1,5-bisphosphate. ATP + D-Ribulose 5-phosphate <=> ADP + D-Ribulose 1,5-bisphosphate (R01523, EC 2.7.1.19). Catalysed by phosphoribulokinase: 109208912, 109232920.

## Photorespiration (module M00532, complete in this genome)
(1) D-Ribulose 1,5-bisphosphate => 2-Phosphoglycolate + 3-Phospho-D-glycerate. D-Ribulose 1,5-bisphosphate + Oxygen <=> 3-Phospho-D-glycerate + 2-Phosphoglycolate (R03140, EC 4.1.1.39). Catalysed by ribulose-bisphosphate carboxylase large chain: 109220728, 109231677, rbcL; ribulose-bisphosphate carboxylase small chain: 109207103, 109207104, 109210569, 109221531, 109221532, 109228596.
(2) 2-Phosphoglycolate => Glycolate. 2-Phosphoglycolate + H2O <=> Glycolate + Orthophosphate (R01334, EC 3.1.3.18). Catalysed by phosphoglycolate phosphatase: 109218023, 109225887.
(3) Glycolate + Oxygen <=> Glyoxylate + Hydrogen peroxide (R00475, EC 1.1.3.15). Catalysed by (S)-2-hydroxy-acid oxidase: 109206744, 109229256, 109230705, 109241439, 109241440, 109241441, 109241910.
(4) Hydrogen peroxide => Oxygen. 2 Hydrogen peroxide <=> Oxygen + 2 H2O (R00009, EC 1.11.1.6). Catalysed by catalase: 109207119, 109212869, 109224807, 109232204.
(5) From the product of step 3: Glyoxylate + L-Glutamate => 2-Oxoglutarate + Glycine. Glycine + 2-Oxoglutarate <=> Glyoxylate + L-Glutamate (R00372, EC 2.6.1.4, 2.6.1.44). Catalysed by alanine-glyoxylate transaminase / (R)-3-amino-2-methylpropionate-pyruvate transaminase: 109209547, 109210516, 109233404; alanine-glyoxylate transaminase / serine-glyoxylate transaminase / serine-pyruvate transaminase: 109221948, 109233078; glutamate--glyoxylate aminotransferase: 109209329, 109213708.
- Alternative to step 5: Glyoxylate => Glycine. L-Alanine + Glyoxylate <=> Pyruvate + Glycine (R00369, EC 2.6.1.44). Catalysed by alanine-glyoxylate transaminase / (R)-3-amino-2-methylpropionate-pyruvate transaminase: 109209547, 109210516, 109233404; alanine-glyoxylate transaminase / serine-glyoxylate transaminase / serine-pyruvate transaminase: 109221948, 109233078; glutamate--glyoxylate aminotransferase: 109209329, 109213708.
(6) Glycine => L-Serine. 5,10-Methylenetetrahydrofolate + Glycine + H2O <=> Tetrahydrofolate + L-Serine (R00945, EC 2.1.2.1). Catalysed by glycine hydroxymethyltransferase: 109205248, 109206582, 109209412, 109216637, 109229387, 109235679, 109235697, 109236558, 109238547.
(7) L-Serine + Glyoxylate <=> Hydroxypyruvate + Glycine (R00588, EC 2.6.1.45). Catalysed by alanine-glyoxylate transaminase / serine-glyoxylate transaminase / serine-pyruvate transaminase: 109221948, 109233078.
(8) Hydroxypyruvate => D-Glycerate. D-Glycerate + NAD+ <=> Hydroxypyruvate + NADH + H+ (R01388, EC 1.1.1.29, 1.1.1.81). Catalysed by glycerate dehydrogenase: 109216892; glyoxylate/hydroxypyruvate reductase: 109212377, 109218346, 109218347, 109218348. Alternatively: D-Glycerate + NADP+ <=> Hydroxypyruvate + NADPH + H+ (R01392, EC 1.1.1.79, 1.1.1.81). Catalysed by glyoxylate/hydroxypyruvate reductase: 109212377, 109218346, 109218347, 109218348; glyoxylate/succinic semialdehyde reductase: 109212737, 109236362, 109237485.
(9) D-Glycerate => 3-Phospho-D-glycerate. ATP + D-Glycerate <=> ADP + 3-Phospho-D-glycerate (R01514, EC 2.7.1.31). Catalysed by D-glycerate 3-kinase: 109231150.
(10) From the product of step 7: Glycine => Ammonia. Glycine + Tetrahydrofolate + NAD+ <=> 5,10-Methylenetetrahydrofolate + Ammonia + CO2 + NADH + H+ (R01221, EC 1.4.1.27). Catalysed by glycine cleavage system P protein (glycine dehydrogenase): 109231409; dihydrolipoyl dehydrogenase: 109222903, 109225144, 109225151, 109233010, 109235719; glycine cleavage system T protein (aminomethyltransferase): 109231042; glycine cleavage system H protein: 109205895, 109207057, 109209638, 109233434.

## Pentose phosphate pathway (Pentose phosphate cycle) (module M00004, complete in this genome)
(1) beta-D-Glucose 6-phosphate => D-Glucono-1,5-lactone 6-phosphate. beta-D-Glucose 6-phosphate + NADP+ <=> D-Glucono-1,5-lactone 6-phosphate + NADPH + H+ (R02736, EC 1.1.1.363, 1.1.1.49). Catalysed by glucose-6-phosphate 1-dehydrogenase: 109211987, 109214062, 109216646. Alternatively: beta-D-Glucose 6-phosphate + NAD+ <=> D-Glucono-1,5-lactone 6-phosphate + NADH + H+ (R10907, EC 1.1.1.363). Catalysed by glucose-6-phosphate 1-dehydrogenase: 109211987, 109214062, 109216646.
(2) D-Glucono-1,5-lactone 6-phosphate => 6-Phospho-D-gluconate. D-Glucono-1,5-lactone 6-phosphate + H2O <=> 6-Phospho-D-gluconate (R02035, EC 3.1.1.31). Catalysed by 6-phosphogluconolactonase: 109208984, 109209502, 109213009, 109218743, 109224394.
(3) 6-Phospho-D-gluconate => D-Ribulose 5-phosphate. 6-Phospho-D-gluconate + NADP+ <=> D-Ribulose 5-phosphate + CO2 + NADPH + H+ (R01528, EC 1.1.1.44). Catalysed by 6-phosphogluconate dehydrogenase: 109205286, 109219470, 109240206. Alternatively: 6-Phospho-D-gluconate + NAD+ <=> D-Ribulose 5-phosphate + CO2 + NADH + H+ (R10221, EC 1.1.1.343). Catalysed by 6-phosphogluconate dehydrogenase: 109205286, 109219470, 109240206.
(4) D-Ribulose 5-phosphate <=> D-Xylulose 5-phosphate. Reaction R01529 (109223262, 109235345), as in step 13 of module M00165.
(5) From the product of step 3: D-Ribulose 5-phosphate <=> D-Ribose 5-phosphate. Reaction R01056 (109215754, 109228791, 109236202, 109237205, 109241341), as in step 12 of module M00165.
(6) D-Ribose 5-phosphate + D-Xylulose 5-phosphate <=> Sedoheptulose 7-phosphate + D-Glyceraldehyde 3-phosphate. Reaction R01641 (109211146, 109224857, 109243296), as in step 11 of module M00165.
(7) Sedoheptulose 7-phosphate + D-Glyceraldehyde 3-phosphate <=> D-Erythrose 4-phosphate + D-Fructose 6-phosphate. Reaction R08575 (109205588, 109231210), as in step 9 of module M00165.
(8) D-Erythrose 4-phosphate + D-Xylulose 5-phosphate <=> D-Fructose 6-phosphate + D-Glyceraldehyde 3-phosphate. Reaction R01067 (109211146, 109224857, 109243296), as in step 7 of module M00165.
(9) D-Fructose 6-phosphate <=> alpha-D-Glucose 6-phosphate. alpha-D-Glucose 6-phosphate <=> D-Fructose 6-phosphate (R13199, EC 5.3.1.9). Catalysed by glucose-6-phosphate isomerase: 109227287, 109232391.
(10) alpha-D-Glucose 6-phosphate <=> beta-D-Glucose 6-phosphate (R02739, EC 5.3.1.9). Catalysed by glucose-6-phosphate isomerase: 109227287, 109232391.

## Glycolysis (Embden-Meyerhof pathway), glucose => pyruvate (module M00001, complete in this genome)
(1) alpha-D-Glucose => alpha-D-Glucose 6-phosphate. ATP + alpha-D-Glucose <=> ADP + alpha-D-Glucose 6-phosphate (R01786, EC 2.7.1.1). Catalysed by hexokinase: 109210780, 109212980, 109217105, 109223998, 109234280, 109241760.
(2) alpha-D-Glucose 6-phosphate <=> D-Fructose 6-phosphate. Reaction R13199 (109227287, 109232391), as in step 9 of module M00004.
(3) D-Fructose 6-phosphate => D-Fructose 1,6-bisphosphate. ATP + D-Fructose 6-phosphate <=> ADP + D-Fructose 1,6-bisphosphate (R00756, EC 2.7.1.11). Catalysed by 6-phosphofructokinase 1: 109205342, 109206617, 109220536, 109230946, 109231367, 109240776.
(4) D-Fructose 1,6-bisphosphate <=> Glycerone phosphate + D-Glyceraldehyde 3-phosphate. Reaction R01068 (109209404, 109214073, 109216551, 109223866, 109228887, 109233418, 109235211, 109242954), as in step 5 of module M00165.
(5) Glycerone phosphate <=> D-Glyceraldehyde 3-phosphate. Reaction R01015 (109206423, 109213545, 109216060, 109242724), as in step 4 of module M00165.
(6) D-Glyceraldehyde 3-phosphate <=> 3-Phospho-D-glyceroyl phosphate. Reaction R01061 (109208689, 109218769, 109226907, 109234171, 109238447, 109243940), as in step 3 of module M00165. Alternatively: Reaction R01063 (109206719, 109224788, 109232207), as in step 3 of module M00165.
(7) 3-Phospho-D-glyceroyl phosphate <=> 3-Phospho-D-glycerate. Reaction R01512 (109216682, 109219218, 109227128, 109227718, 109234107, 109234108, 109236975), as in step 2 of module M00165.
(8) 3-Phospho-D-glycerate <=> 2-Phospho-D-glycerate. 2-Phospho-D-glycerate <=> 3-Phospho-D-glycerate (R01518, EC 5.4.2.11, 5.4.2.12). Catalysed by 2,3-bisphosphoglycerate-dependent phosphoglycerate mutase: 109208462, 109237603; 2,3-bisphosphoglycerate-independent phosphoglycerate mutase: 109206139, 109228560; 2,3-bisphosphoglycerate-dependent phosphoglycerate mutase: 109237884.
(9) 2-Phospho-D-glycerate <=> Phosphoenolpyruvate. 2-Phospho-D-glycerate <=> Phosphoenolpyruvate + H2O (R00658, EC 4.2.1.11). Catalysed by enolase 1/2/3: 109210458, 109220796, 109227136, 109229518, 109229727.
(10) Phosphoenolpyruvate => Pyruvate. ATP + Pyruvate <=> ADP + Phosphoenolpyruvate (R00200, EC 2.7.1.40). Catalysed by pyruvate kinase: 109207982, 109208100, 109216013, 109219113, 109229418, 109229529, 109229714, 109237151, 109239795, 109242490, 109243545, 109244436.

## Citrate cycle (TCA cycle, Krebs cycle) (module M00009, complete in this genome)
(1) Acetyl-CoA + Oxaloacetate <=> Citrate. Citrate + CoA <=> Acetyl-CoA + H2O + Oxaloacetate (R00351, EC 2.3.3.1). Catalysed by citrate synthase: 109210575, 109238533.
(2) Citrate => Isocitrate. Citrate <=> cis-Aconitate + H2O (R01325, EC 4.2.1.3). Catalysed by aconitate hydratase: 109209184, 109229005, 109229331. Then: Isocitrate <=> cis-Aconitate + H2O (R01900, EC 4.2.1.3). Catalysed by aconitate hydratase: 109209184, 109229005, 109229331. Alternatively: Citrate <=> Isocitrate (R01324, EC 4.2.1.3). Catalysed by aconitate hydratase: 109209184, 109229005, 109229331.
(3) Isocitrate => 2-Oxoglutarate. Isocitrate + NADP+ <=> Oxalosuccinate + NADPH + H+ (R01899, EC 1.1.1.42). Catalysed by isocitrate dehydrogenase: 109206363, 109223985, 109226565, 109238321. Then: Oxalosuccinate <=> 2-Oxoglutarate + CO2 (R00268, EC 1.1.1.42). Catalysed by isocitrate dehydrogenase: 109206363, 109223985, 109226565, 109238321. Alternatively: Isocitrate + NADP+ <=> 2-Oxoglutarate + CO2 + NADPH + H+ (R00267, EC 1.1.1.42). Catalysed by isocitrate dehydrogenase: 109206363, 109223985, 109226565, 109238321. Alternatively: Isocitrate + NAD+ <=> 2-Oxoglutarate + CO2 + NADH + H+ (R00709, EC 1.1.1.41). Catalysed by isocitrate dehydrogenase (NAD+): 109210234, 109212875, 109234471.
(4) 2-Oxoglutarate + Enzyme N6-(lipoyl)lysine => [Dihydrolipoyllysine-residue succinyltransferase] S-succinyldihydrolipoyllysine. 2-Oxoglutarate + Thiamin diphosphate <=> 3-Carboxy-1-hydroxypropyl-ThPP + CO2 (R00621, EC 1.2.4.2). Catalysed by 2-oxoglutarate dehydrogenase E1 component: 109221504, 109233001. Then: 3-Carboxy-1-hydroxypropyl-ThPP + Enzyme N6-(lipoyl)lysine <=> [Dihydrolipoyllysine-residue succinyltransferase] S-succinyldihydrolipoyllysine + Thiamin diphosphate (R03316, EC 1.2.4.2). Catalysed by 2-oxoglutarate dehydrogenase E1 component: 109221504, 109233001. Alternatively: 2-Oxoglutarate + Enzyme N6-(lipoyl)lysine <=> [Dihydrolipoyllysine-residue succinyltransferase] S-succinyldihydrolipoyllysine + CO2 (R01700, EC 1.2.4.2). Catalysed by 2-oxoglutarate dehydrogenase E1 component: 109221504, 109233001.
(5) [Dihydrolipoyllysine-residue succinyltransferase] S-succinyldihydrolipoyllysine => Succinyl-CoA + Enzyme N6-(dihydrolipoyl)lysine. Succinyl-CoA + Enzyme N6-(dihydrolipoyl)lysine <=> CoA + [Dihydrolipoyllysine-residue succinyltransferase] S-succinyldihydrolipoyllysine (R02570, EC 2.3.1.61). Catalysed by 2-oxoglutarate dehydrogenase E2 component (dihydrolipoamide succinyltransferase): 109238819, 109240186.
(6) Enzyme N6-(dihydrolipoyl)lysine => Enzyme N6-(lipoyl)lysine. Enzyme N6-(dihydrolipoyl)lysine + NAD+ <=> Enzyme N6-(lipoyl)lysine + NADH + H+ (R07618, EC 1.8.1.4). Catalysed by dihydrolipoyl dehydrogenase: 109222903, 109225144, 109225151, 109233010, 109235719.
(7) Succinyl-CoA <=> Succinate. GTP + Succinate + CoA <=> GDP + Orthophosphate + Succinyl-CoA (R00432, EC 6.2.1.4). Catalysed by succinyl-CoA synthetase alpha subunit: 109213757, 109228418; succinyl-CoA synthetase beta subunit: 109222518, 109227540, 109229262. Alternatively: ITP + Succinate + CoA <=> IDP + Orthophosphate + Succinyl-CoA (R00727, EC 6.2.1.4). Catalysed by succinyl-CoA synthetase alpha subunit: 109213757, 109228418; succinyl-CoA synthetase beta subunit: 109222518, 109227540, 109229262.
(8) Succinate <=> Fumarate. Quinone + Succinate <=> Hydroquinone + Fumarate (R02164, EC 1.3.5.1). Catalysed by succinate dehydrogenase (ubiquinone) flavoprotein subunit: 109244493; succinate dehydrogenase (ubiquinone) iron-sulfur subunit: 109226550, 109241329; succinate dehydrogenase (ubiquinone) cytochrome b560 subunit: sdh3 (35198936); succinate dehydrogenase (ubiquinone) subunit 4: sdh4 (35198956).
(9) Fumarate <=> (S)-Malate. (S)-Malate <=> Fumarate + H2O (R01082, EC 4.2.1.2). Catalysed by fumarate hydratase, class II: 109235264, 109235381.
(10) (S)-Malate <=> Oxaloacetate. (S)-Malate + NAD+ <=> Oxaloacetate + NADH + H+ (R00342, EC 1.1.1.37). Catalysed by malate dehydrogenase: 109220558, 109221966, 109237246, 109239064; malate dehydrogenase: 109211238, 109211734, 109213586, 109226664, 109230769, 109232416.

## C4-dicarboxylic acid cycle, NAD - malic enzyme type (module M00171, complete in this genome)
(1) Phosphoenolpyruvate => Oxaloacetate. Orthophosphate + Oxaloacetate <=> H2O + Phosphoenolpyruvate + CO2 (R00345, EC 4.1.1.31). Catalysed by phosphoenolpyruvate carboxylase: 109218126, 109226677, 109229179, 109229245, 109240245.
(2) Oxaloacetate <=> L-Aspartate. L-Aspartate + 2-Oxoglutarate <=> Oxaloacetate + L-Glutamate (R00355, EC 2.6.1.1). Catalysed by aspartate aminotransferase, cytoplasmic: 109234188, 109241053; aspartate aminotransferase, mitochondrial: 109225049, 109233753.
(3) L-Aspartate <=> Oxaloacetate. Reaction R00355 (109234188, 109241053, 109225049, 109233753), as in step 2 of module M00171.
(4) Oxaloacetate <=> (S)-Malate. Reaction R00342 (109220558, 109221966, 109237246, 109239064, 109211238, 109211734, 109213586, 109226664, 109230769, 109232416), as in step 10 of module M00009.
(5) (S)-Malate <=> Pyruvate. (S)-Malate + NAD+ <=> Pyruvate + CO2 + NADH + H+ (R00214, EC 1.1.1.39). Catalysed by malate dehydrogenase (decarboxylating): 109229152, 109237538.
(6) Pyruvate <=> L-Alanine. L-Alanine + 2-Oxoglutarate <=> Pyruvate + L-Glutamate (R00258, EC 2.6.1.2). Catalysed by alanine transaminase: 109214603, 109229049; glutamate--glyoxylate aminotransferase: 109209329, 109213708.
(7) L-Alanine <=> Pyruvate. Reaction R00258 (109214603, 109229049, 109209329, 109213708), as in step 6 of module M00171.
(8) Pyruvate => Phosphoenolpyruvate. ATP + Pyruvate + Orthophosphate <=> AMP + Phosphoenolpyruvate + Diphosphate (R00206, EC 2.7.9.1). Catalysed by pyruvate, orthophosphate dikinase: 109237988.

## Glyoxylate cycle (module M00012, complete in this genome)
(1) Acetyl-CoA + Oxaloacetate <=> Citrate. Reaction R00351 (109210575, 109238533), as in step 1 of module M00009.
(2) Citrate => cis-Aconitate. Reaction R01325 (109209184, 109229005, 109229331), as in step 2 of module M00009.
(3) cis-Aconitate => Isocitrate. Reaction R01900 (109209184, 109229005, 109229331), as in step 2 of module M00009.
(4) Isocitrate => Glyoxylate. Isocitrate <=> Succinate + Glyoxylate (R00479, EC 4.1.3.1). Catalysed by isocitrate/methylisocitrate lyase: 109205476, 109228739.
(5) Acetyl-CoA + Glyoxylate <=> (S)-Malate. (S)-Malate + CoA <=> Acetyl-CoA + H2O + Glyoxylate (R00472, EC 2.3.3.9). Catalysed by malate synthase: 109239293.
(6) (S)-Malate <=> Oxaloacetate. Reaction R00342 (109220558, 109221966, 109237246, 109239064, 109211238, 109211734, 109213586, 109226664, 109230769, 109232416), as in step 10 of module M00009.

## C4-dicarboxylic acid cycle, NADP - malic enzyme type (module M00172, complete in this genome)
(1) Phosphoenolpyruvate => Oxaloacetate. Reaction R00345 (109218126, 109226677, 109229179, 109229245, 109240245), as in step 1 of module M00171.
(2) Oxaloacetate <=> (S)-Malate. (S)-Malate + NADP+ <=> Oxaloacetate + NADPH + H+ (R00343, EC 1.1.1.82). Catalysed by malate dehydrogenase (NADP+): 109209080, 109216464.
(3) (S)-Malate <=> Pyruvate + CO2. (S)-Malate + NADP+ <=> Pyruvate + CO2 + NADPH + H+ (R00216, EC 1.1.1.40). Catalysed by malate dehydrogenase (oxaloacetate-decarboxylating)(NADP+): 109210316, 109225295, 109237427, 109240596.
(4) Pyruvate => Phosphoenolpyruvate. Reaction R00206 (109237988), as in step 8 of module M00171.

## Glycine cleavage system (module M00621, complete in this genome)
(1) Glycine + Lipoylprotein <=> [Protein]-S8-aminomethyldihydrolipoyllysine + CO2 (R03425, EC 1.4.4.2). Catalysed by glycine cleavage system P protein (glycine dehydrogenase): 109231409.
(2) [Protein]-S8-aminomethyldihydrolipoyllysine + Tetrahydrofolate <=> Dihydrolipoylprotein + 5,10-Methylenetetrahydrofolate + Ammonia (R04125, EC 2.1.2.10). Catalysed by glycine cleavage system T protein (aminomethyltransferase): 109231042.
(3) Dihydrolipoylprotein => Lipoylprotein. Dihydrolipoylprotein + NAD+ <=> Lipoylprotein + NADH + H+ (R03815, EC 1.8.1.4). Catalysed by dihydrolipoyl dehydrogenase: 109222903, 109225144, 109225151, 109233010, 109235719.
(4) From the substrate of step 2: Glycine + Tetrahydrofolate => Ammonia + 5,10-Methylenetetrahydrofolate. Reaction R01221 (109231409, 109222903, 109225144, 109225151, 109233010, 109235719, 109231042, 109205895, 109207057, 109209638, 109233434), as in step 10 of module M00532.

## Serine biosynthesis, glycerate-3P => serine (module M00020, complete in this genome)
(1) 3-Phospho-D-glycerate => 3-Phosphonooxypyruvate. 3-Phospho-D-glycerate + NAD+ <=> 3-Phosphonooxypyruvate + NADH + H+ (R01513, EC 1.1.1.95). Catalysed by D-3-phosphoglycerate dehydrogenase / 2-oxoglutarate reductase: 109210691, 109214787, 109221201, 109224001, 109233716.
(2) 3-Phosphonooxypyruvate => O-Phospho-L-serine. O-Phospho-L-serine + 2-Oxoglutarate <=> 3-Phosphonooxypyruvate + L-Glutamate (R04173, EC 2.6.1.52). Catalysed by phosphoserine aminotransferase: 109213539.
(3) O-Phospho-L-serine => L-Serine. O-Phospho-L-serine + H2O <=> L-Serine + Orthophosphate (R00582, EC 3.1.3.3). Catalysed by phosphoserine phosphatase: 109239382.

## Cysteine biosynthesis, serine => cysteine (module M00021, complete in this genome)
(1) L-Serine => O-Acetyl-L-serine. L-Serine + Acetyl-CoA <=> O-Acetyl-L-serine + CoA (R00586, EC 2.3.1.30). Catalysed by serine O-acetyltransferase: 109211171, 109213540, 109225207, 109225518.
(2) O-Acetyl-L-serine + Hydrogen sulfide => L-Cysteine. O-Acetyl-L-serine + Hydrogen sulfide <=> L-Cysteine + Acetate (R00897, EC 2.5.1.47). Catalysed by cysteine synthase: 109229022, 109236512, 109237848, 109244706; L-3-cyanoalanine synthase/ cysteine synthase: 109231094, 109243119.

## Malonate semialdehyde pathway, propanoyl-CoA => acetyl-CoA (module M00013, partly present)
(1) Propanoyl-CoA => Propenoyl-CoA. Propanoyl-CoA + Oxygen <=> Propenoyl-CoA + Hydrogen peroxide (R12356, EC 1.3.3.6). Catalysed by acyl-CoA oxidase: 109209023, 109209299, 109219071, 109233299, 109241670.
(2) Propenoyl-CoA => 3-Hydroxypropionyl-CoA. Reaction R03045. No gene is listed for this step.
(3) 3-Hydroxypropionyl-CoA => 3-Hydroxypropanoate. 3-Hydroxypropanoate + CoA <=> 3-Hydroxypropionyl-CoA + H2O (R03158, EC 3.1.2.4). Catalysed by 3-hydroxyisobutyryl-CoA hydrolase: 109208629, 109208966, 109220829, 109226617, 109228569, 109237245, 109237814, 109239899, 109240924.
(4) 3-Hydroxypropanoate => 3-Oxopropanoate. 3-Hydroxypropanoate + NAD+ <=> 3-Oxopropanoate + NADH + H+ (R01608, EC 1.1.1.59). Catalysed by 3-hydroxyisobutyrate/3-hydroxypropionate dehydrogenase: 109234219.
(5) 3-Oxopropanoate => Acetyl-CoA. 3-Oxopropanoate + CoA + NAD+ <=> Acetyl-CoA + CO2 + NADH + H+ (R00705, EC 1.2.1.18, 1.2.1.27). Catalysed by malonate-semialdehyde dehydrogenase (acetylating) / methylmalonate-semialdehyde dehydrogenase: 109211462, 109211463. Alternatively: 3-Oxopropanoate + CoA + NADP+ <=> Acetyl-CoA + CO2 + NADPH + H+ (R00706, EC 1.2.1.18). Catalysed by malonate-semialdehyde dehydrogenase (acetylating) / methylmalonate-semialdehyde dehydrogenase: 109211462, 109211463.

## Further reactions
- Acetyl-CoA => Malonyl-CoA. ATP + Acetyl-CoA + HCO3- <=> ADP + Orthophosphate + Malonyl-CoA (R00742, EC 6.4.1.2). Catalysed by acetyl-CoA carboxylase, biotin carboxylase subunit: 109239208; acetyl-CoA carboxylase carboxyl transferase subunit alpha: 109229425, 109238206; acetyl-CoA carboxylase carboxyl transferase subunit beta: 109210965, accD (34583125); acetyl-CoA carboxylase biotin carboxyl carrier protein: 109211524, 109221423, 109241131.
- Succinate semialdehyde <=> 4-Hydroxybutanoic acid. 4-Hydroxybutanoic acid + NADP+ <=> Succinate semialdehyde + H+ + NADPH (R09281, EC 1.1.1.-). Catalysed by glyoxylate/succinic semialdehyde reductase: 109212737, 109236362, 109237485.
- Acetoacetyl-CoA <=> Acetyl-CoA. 2 Acetyl-CoA <=> CoA + Acetoacetyl-CoA (R00238, EC 2.3.1.9). Catalysed by acetyl-CoA C-acetyltransferase: 109205684, 109211968, 109228626.
- Acetate => Acetyl-CoA. ATP + Acetate + CoA <=> AMP + Diphosphate + Acetyl-CoA (R00235, EC 6.2.1.1). Catalysed by acetyl-CoA synthetase: 109228460, 109242942; acetate/butyrate---CoA ligase: 109232129, 109241295.
- Formate + Tetrahydrofolate => 10-Formyltetrahydrofolate. Tetrahydrofolate + Formate + ATP <=> ADP + Orthophosphate + 10-Formyltetrahydrofolate (R00943, EC 6.3.4.3). Catalysed by formate--tetrahydrofolate ligase: 109209127.
- 5,10-Methylenetetrahydrofolate => 5-Methyltetrahydrofolate. 5-Methyltetrahydrofolate + NAD+ <=> 5,10-Methylenetetrahydrofolate + NADH + H+ (R07168, EC 1.5.1.54). Catalysed by methylenetetrahydrofolate reductase (NADH): 109219561, 109241713.
- Oxaloacetate => Phosphoenolpyruvate. ATP + Oxaloacetate <=> ADP + Phosphoenolpyruvate + CO2 (R00341, EC 4.1.1.49). Catalysed by phosphoenolpyruvate carboxykinase (ATP): 109213845, 109233069.
- D-Ribose 5-phosphate <=> 5-Phospho-alpha-D-ribose 1-diphosphate. ATP + D-Ribose 5-phosphate <=> AMP + 5-Phospho-alpha-D-ribose 1-diphosphate (R01049, EC 2.7.6.1). Catalysed by ribose-phosphate pyrophosphokinase: 109233436, 109236678, 109237152.
- 2-Oxoglutarate <=> L-Glutamate. L-Glutamate + NADP+ + H2O <=> 2-Oxoglutarate + Ammonia + NADPH + H+ (R00248, EC 1.4.1.3). Catalysed by glutamate dehydrogenase (NAD(P)+): 109212764, 109213067, 109225747, 109230728, 109244328.
- Pyruvate => Acetyl-CoA. Pyruvate + CoA + NAD+ <=> Acetyl-CoA + CO2 + NADH + H+ (R00209, EC 1.2.1.104). Catalysed by pyruvate dehydrogenase E1 component subunit alpha: 109207587, 109208645, 109208647, 109228543, 109244821; pyruvate dehydrogenase E1 component subunit beta: 109216613, 109226902, 109231407, 109242333, 109243559; dihydrolipoyl dehydrogenase: 109222903, 109225144, 109225151, 109233010, 109235719; pyruvate dehydrogenase E2 component (dihydrolipoyllysine-residue acetyltransferase): 109226564, 109226919, 109232062, 109234602, 109242387, 109243578.
- Butanoyl-CoA => Crotonoyl-CoA. Butanoyl-CoA + FAD <=> FADH2 + Crotonoyl-CoA (R01175, EC 1.3.3.6). Catalysed by acyl-CoA oxidase: 109209023, 109209299, 109219071, 109233299, 109241670.
- (S)-3-Hydroxybutanoyl-CoA <=> Acetoacetyl-CoA. (S)-3-Hydroxybutanoyl-CoA + NADP+ <=> Acetoacetyl-CoA + NADPH + H+ (R01976, EC 1.1.1.157). Catalysed by 3-hydroxybutyryl-CoA dehydrogenase: 109228906.
- D-Glyceraldehyde 3-phosphate => 3-Phospho-D-glycerate. D-Glyceraldehyde 3-phosphate + NADP+ + H2O <=> 3-Phospho-D-glycerate + NADPH + H+ (R01058, EC 1.2.1.9). Catalysed by glyceraldehyde-3-phosphate dehydrogenase (NADP+): 109211951.
- 2-Oxoglutarate => Succinyl-CoA. 2-Oxoglutarate + CoA + NAD+ <=> Succinyl-CoA + CO2 + NADH + H+ (R08549, EC 1.2.1.105). Catalysed by 2-oxoglutarate dehydrogenase E1 component: 109221504, 109233001; dihydrolipoyl dehydrogenase: 109222903, 109225144, 109225151, 109233010, 109235719; 2-oxoglutarate dehydrogenase E2 component (dihydrolipoamide succinyltransferase): 109238819, 109240186.
- alpha-D-Glucose 6-phosphate <=> beta-D-Fructose 6-phosphate (R02740, EC 5.3.1.9). Catalysed by glucose-6-phosphate isomerase: 109227287, 109232391.
- L-Serine => Ammonia + Pyruvate. L-Serine <=> Pyruvate + Ammonia (R00220, EC 4.3.1.19). Catalysed by threonine dehydratase: 109214684, 109229701, 109233332.
- Formate => CO2. Formate + NAD+ <=> H+ + CO2 + NADH (R00519, EC 1.17.1.9). Catalysed by formate dehydrogenase: 109206919.
- D-Gluconic acid => 6-Phospho-D-gluconate. ATP + D-Gluconic acid <=> ADP + 6-Phospho-D-gluconate (R01737, EC 2.7.1.12). Catalysed by gluconokinase: 109219595.
- Formaldehyde => Formate. S-(Hydroxymethyl)glutathione + NAD+ <=> S-Formylglutathione + NADH + H+ (R06983, EC 1.1.1.284). Catalysed by S-(hydroxymethyl)glutathione dehydrogenase / alcohol dehydrogenase: 109208045, 109208714, 109235455, 109244125.
- Formamide => Formate + Ammonia. Formamide + H2O <=> Formate + Ammonia (R00524, EC 3.5.1.49). Catalysed by formamidase: 109208879.

## Modules complete in this genome
- Serine biosynthesis, glycerate-3P => serine (M00020)
- Cysteine biosynthesis, serine => cysteine (M00021)
- Citrate cycle, first carbon oxidation, oxaloacetate => 2-oxoglutarate (M00010)
- Citrate cycle, second carbon oxidation, 2-oxoglutarate => oxaloacetate (M00011)
- Glyoxylate cycle (M00012)
- Glycolysis, core module involving three-carbon compounds (M00002)
- Pentose phosphate pathway (Pentose phosphate cycle) (M00004)
- PRPP biosynthesis, ribose-5P => PRPP (M00005)
- Pentose phosphate pathway, oxidative phase, glucose-6P => ribulose-5P (M00006)
- Glycolysis (Embden-Meyerhof pathway), glucose => pyruvate (M00001)
- Pentose phosphate pathway, non-oxidative phase, fructose-6P => ribose-5P (M00007)
- Citrate cycle (TCA cycle, Krebs cycle) (M00009)
- C4-dicarboxylic acid cycle, phosphoenolpyruvate carboxykinase type (M00170)
- C4-dicarboxylic acid cycle, NAD - malic enzyme type (M00171)
- C4-dicarboxylic acid cycle, NADP - malic enzyme type (M00172)
- Glycine cleavage system (M00621)
- Photorespiration (M00532)
- CAM (Crassulacean acid metabolism), dark (M00168)
- Pyruvate oxidation, pyruvate => acetyl-CoA (M00307)
- Reductive pentose phosphate cycle (Calvin cycle) (M00165)
- CAM (Crassulacean acid metabolism), light (M00169)
